Transport in an organism or community that the file does not name (part 2 of 2)
Subsystem of Model Exported from COBRA Toolbox (pwendering/COMMIT), a genome-scale metabolic model of an organism or community that the file does not name. It holds 236 reactions and 143 genes.
The model file names no subsystems; reactions are grouped by the subsystem or pathway that their identifiers have in BiGG, VMH, KEGG or MetaCyc, so a group may be only a fragment of its pathway.

104. MNXR96822_e
   Co2+ [cytosol] + H+ [extracellular space] + Potassium [extracellular space] → H+ [cytosol] + Potassium [cytosol] + Co2+ [extracellular space]
   Genes: Soil809|Soil809.peg.1118

105. MNXR96862_e
   H2O [cytosol] + ATP [cytosol] + Co2+ [extracellular space] → H+ [cytosol] + ADP [cytosol] + Phosphate [cytosol] + Co2+ [cytosol]
   Genes: Soil809|Soil809.peg.1766 or Soil809|Soil809.peg.2219

106. MNXR96819_e
   H2O [cytosol] + ATP [cytosol] + Co2+ [cytosol] → H+ [cytosol] + ADP [cytosol] + Phosphate [cytosol] + Co2+ [extracellular space]
   Genes: Soil809|Soil809.peg.633

107. MNXR96821_e
   Co2+ [cytosol] ⇌ Co2+ [extracellular space]
   Genes: Soil809|Soil809.peg.839

108. MNXR101907_e
   Potassium [cytosol] + Sodium [extracellular space] → Sodium [cytosol] + Potassium [extracellular space]
   Genes: Soil809|Soil809.peg.108

109. MNXR99507_e
   Fe2+ [cytosol] + H+ [extracellular space] + Potassium [extracellular space] → H+ [cytosol] + Potassium [cytosol] + Fe2+ [extracellular space]
   Genes: Soil809|Soil809.peg.1118

110. MNXR99504_e
   H2O [cytosol] + ATP [cytosol] + Fe2+ [extracellular space] → H+ [cytosol] + Fe2+ [cytosol] + ADP [cytosol] + Phosphate [cytosol]
   Genes: Soil809|Soil809.peg.120 or (Soil809|Soil809.peg.875 and Soil809|Soil809.peg.876 and Soil809|Soil809.peg.877)

111. export_MNXM111
   Fe2+ [cytosol] → Fe2+ [extracellular space]

112. MNXR99502_e
   H2O [cytosol] + GTP [cytosol] + Fe2+ [extracellular space] → H+ [cytosol] + Fe2+ [cytosol] + GDP [cytosol] + Phosphate [cytosol]
   Genes: Soil809|Soil809.peg.2030

113. MNXR99501_e
   H+ [extracellular space] + Fe2+ [extracellular space] → H+ [cytosol] + Fe2+ [cytosol]
   Genes: Soil809|Soil809.peg.204

114. MNXR100950_c
   Potassium [extracellular space] ⇌ Potassium [cytosol]
   Genes: Soil809|Soil809.peg.1091 or Soil809|Soil809.peg.1816

115. MNXR100951_e
   H+ [extracellular space] + Potassium [extracellular space] → H+ [cytosol] + Potassium [cytosol]
   Genes: Soil809|Soil809.peg.1480 and Soil809|Soil809.peg.918

116. MNXR138655_e
   Nickel [cytosol] + H+ [extracellular space] + Potassium [extracellular space] → H+ [cytosol] + Potassium [cytosol] + Nickel [extracellular space]
   Genes: Soil809|Soil809.peg.1118

117. MNXR134803_e
   H2O [cytosol] + ATP [cytosol] + Nickel [extracellular space] → H+ [cytosol] + Nickel [cytosol] + ADP [cytosol] + Phosphate [cytosol]
   Genes: Soil809|Soil809.peg.1244 or Soil809|Soil809.peg.853

118. MNXR105279_e
   Zinc [cytosol] + H+ [extracellular space] + Potassium [extracellular space] → H+ [cytosol] + Potassium [cytosol] + Zinc [extracellular space]
   Genes: Soil809|Soil809.peg.1118

119. MNXR105281_e
   H2O [cytosol] + ATP [cytosol] + Zinc [extracellular space] → H+ [cytosol] + Zinc [cytosol] + ADP [cytosol] + Phosphate [cytosol]
   Genes: Soil809|Soil809.peg.1004 and Soil809|Soil809.peg.1005

120. MNXR105277_e
   Zinc [cytosol] + H2O [cytosol] + ATP [cytosol] → H+ [cytosol] + ADP [cytosol] + Phosphate [cytosol] + Zinc [extracellular space]
   Genes: Soil809|Soil809.peg.633

121. MNXR96136_c
   ADP [cytosol] + Phosphate [cytosol] + 4 H+ [extracellular space] ⇌ 3 H+ [cytosol] + H2O [cytosol] + ATP [cytosol]
   Genes: Soil809|Soil809.peg.1890 and Soil809|Soil809.peg.1889 and Soil809|Soil809.peg.1888 and Soil809|Soil809.peg.1887 and Soil809|Soil809.peg.1886

122. MNXR138190_c
   6 H+ [cytosol] + 0.5 O2 [cytosol] + 2 Cytochrome c2 plus [cytosol] ⇌ H2O [cytosol] + 4 H+ [extracellular space] + 2 Ferricytochrome c C42H52FeN8O6S2 [cytosol]
   Genes: Soil809|Soil809.peg.2327 and Soil809|Soil809.peg.2319 and Soil809|Soil809.peg.2328

123. MNXR96965_e
   2 H+ [cytosol] + Ubiquinol [cytosol] + 2 Ferricytochrome c C42H52FeN8O6S2 [cytosol] → Ubiquinone [cytosol] + 2 H+ [extracellular space] + 2 Ferrocytochrome c C42H53FeN8O6S2 [cytosol]
   Genes: Soil809|Soil809.peg.2320 and Soil809|Soil809.peg.2321 and Soil809|Soil809.peg.2322

124. MNXR134811_c
   H2O [cytosol] + ATP [cytosol] + BIOT [extracellular space] → H+ [cytosol] + Biotin [cytosol] + ADP [cytosol] + Phosphate [cytosol]
   Genes: Soil809|Soil809.peg.2242

125. MNXR123242_e
   4 H+ [cytosol] + 2 Ubiquinol [cytosol] + O2 [cytosol] → 2 Ubiquinone [cytosol] + 2 H2O [cytosol] + 4 H+ [extracellular space]
   Genes: Soil809|Soil809.peg.92

126. MNXR123923_e
   an [HPr protein]-Nπ-phospho-L-histidine [cytosol] + Salicin [extracellular space] → an [HPr]-L-histidine [cytosol] + Salicin 6P [cytosol]
   Genes: Soil809|Soil809.peg.1436

127. MNXR123927_e
   an [HPr protein]-Nπ-phospho-L-histidine [cytosol] + Dulcose [extracellular space] → an [HPr]-L-histidine [cytosol] + Galactitol 1 phosphate [cytosol]
   Genes: Soil809|Soil809.peg.1436

128. export_MNXM1020
   Dethiobiotin [cytosol] → MNXM1020 [extracellular space]

129. export_MNXM132
   Dimethylallyl diphosphate [cytosol] → MNXM132 [extracellular space]

130. export_MNXM13
   CO2 [cytosol] → CO2 [extracellular space]

131. export_MNXM15
   Ammonium [cytosol] → Ammonium [extracellular space]

132. export_MNXM195
   H2 [cytosol] → MNXM195 [extracellular space]

133. export_MNXM1
   H+ [cytosol] → H+ [extracellular space]

134. export_MNXM249
   Protoheme [cytosol] → Protoheme [extracellular space]

135. export_MNXM25
   Succinate [cytosol] → Succinate [extracellular space]

136. export_MNXM280
   Acetyl phosphate [cytosol] → MNXM280 [extracellular space]

137. export_MNXM310
   Methylglyoxal [cytosol] → MNXM310 [extracellular space]

138. export_MNXM322
   thiamine [cytosol] → MNXM322 [extracellular space]

139. export_MNXM3329
   oxamate [cytosol] → MNXM3329 [extracellular space]

140. export_MNXM34
   Farnesyl diphosphate [cytosol] → MNXM34 [extracellular space]

141. export_MNXM356
   Propionate [cytosol] → MNXM356 [extracellular space]

142. export_MNXM379
   O-Phospho-L-serine [cytosol] → MNXM379 [extracellular space]

143. export_MNXM392
   hydroxypyruvate [cytosol] → MNXM392 [extracellular space]

144. export_MNXM477
   malonate [cytosol] → MNXM477 [extracellular space]

145. export_MNXM493
   3 Aminopropanal [cytosol] → MNXM493 [extracellular space]

146. export_MNXM555
   Quinolinate [cytosol] → MNXM555 [extracellular space]

147. export_MNXM742
   carbamate [cytosol] → MNXM742 [extracellular space]

148. export_MNXM770
   2,5-dioxopentanoate [cytosol] → MNXM770 [extracellular space]

149. export_MNXM789
   2-deoxy-α-D-ribose 1-phosphate [cytosol] → MNXM789 [extracellular space]

150. export_MNXM93
   Fumarate [cytosol] → MNXM93 [extracellular space]

151. export_MNXM9
   Phosphate [cytosol] → Phosphate [extracellular space]

152. MNXR95429_e
   H+ [extracellular space] + Acetate [extracellular space] ⇌ H+ [cytosol] + Acetate [cytosol]
   Genes: Soil809|Soil809.peg.1079

153. MNXR95430_e
   Acetate [extracellular space] + Sodium [extracellular space] ⇌ Acetate [cytosol] + Sodium [cytosol]
   Genes: Soil809|Soil809.peg.1079 or Soil809|Soil809.peg.1084

154. export_MNXM26
   Acetate [cytosol] → Acetate [extracellular space]

155. MNXR95424_e
   H2O [cytosol] + ATP [cytosol] + R Acetoin C4H8O2 [extracellular space] → H+ [cytosol] + R Acetoin C4H8O2 [cytosol] + ADP [cytosol] + Phosphate [cytosol]
   Genes: Soil809|Soil809.peg.1535

156. MNXR95425_e
   H2O [cytosol] + ATP [cytosol] + R Acetoin C4H8O2 [cytosol] → H+ [cytosol] + ADP [cytosol] + Phosphate [cytosol] + R Acetoin C4H8O2 [extracellular space]
   Genes: Soil809|Soil809.peg.1535

157. MNXR95703_e
   H2O [cytosol] + ATP [cytosol] + L-Alanine [extracellular space] → H+ [cytosol] + L-Alanine [cytosol] + ADP [cytosol] + Phosphate [cytosol]
   Genes: Soil809|Soil809.peg.1383 or (Soil809|Soil809.peg.1380 and Soil809|Soil809.peg.1383 and Soil809|Soil809.peg.2251)

158. export_MNXM32
   L-Alanine [cytosol] → L-Alanine [extracellular space]

159. MNXR126447_e
   H2O [cytosol] + ATP [cytosol] + L-Arabinose [extracellular space] → H+ [cytosol] + L-Arabinose [cytosol] + ADP [cytosol] + Phosphate [cytosol]
   Genes: Soil809|Soil809.peg.1364 or Soil809|Soil809.peg.2263 or (Soil809|Soil809.peg.1111 and Soil809|Soil809.peg.825)

160. MNXR126355_e
   L-Arabinose [cytosol] + H+ [extracellular space] → H+ [cytosol] + L-Arabinose [extracellular space]
   Genes: Soil809|Soil809.peg.625

161. MNXR96434_e
   H2O [cytosol] + ATP [cytosol] + Calcium [extracellular space] → H+ [cytosol] + Calcium [cytosol] + ADP [cytosol] + Phosphate [cytosol]
   Genes: Soil809|Soil809.peg.1085

162. MNXR96438_e
   2 Calcium [cytosol] + H2O [cytosol] + ATP [cytosol] → ADP [cytosol] + Phosphate [cytosol] + H+ [extracellular space] + 2 Calcium [extracellular space]
   Genes: Soil809|Soil809.peg.1085

163. MNXR96437_e
   Calcium [cytosol] + H+ [extracellular space] ⇌ H+ [cytosol] + Calcium [extracellular space]

164. MNXR96912_e
   H2O [cytosol] + ATP [cytosol] + Chromate [extracellular space] → H+ [cytosol] + Chromate [cytosol] + ADP [cytosol] + Phosphate [cytosol]
   Genes: Soil809|Soil809.peg.392

165. MNXR96913_e
   Chromate [cytosol] + H+ [extracellular space] → H+ [cytosol] + Chromate [extracellular space]

166. MNXR96952_e
   H2O [cytosol] + ATP [cytosol] + Cu2+ [extracellular space] → H+ [cytosol] + Cu2+ [cytosol] + ADP [cytosol] + Phosphate [cytosol]
   Genes: Soil809|Soil809.peg.930

167. MNXR96950_e
   H2O [cytosol] + ATP [cytosol] + Cu2+ [cytosol] → H+ [cytosol] + ADP [cytosol] + Phosphate [cytosol] + Cu2+ [extracellular space]
   Genes: Soil809|Soil809.peg.1190 or Soil809|Soil809.peg.930

168. MNXR96950_e
   H2O [extracellular space] + ATP [extracellular space] + Cu2+ [extracellular space] → Cu2+ [cytosol] + H+ [extracellular space] + ADP [extracellular space] + Phosphate [extracellular space]
   Genes: Soil809|Soil809.peg.930

169. MNXR97032_e
   2 H+ [cytosol] + Menaquinol 8 [cytosol] + 0.5 O2 [cytosol] → H2O [cytosol] + Menaquinone 8 [cytosol] + 2 H+ [extracellular space]
   Genes: Soil809|Soil809.peg.91 and Soil809|Soil809.peg.92

170. MNXR101874_e
   3 H+ [cytosol] + NADH [cytosol] + Menaquinone 8 [cytosol] → Menaquinol 8 [cytosol] + NAD+ [cytosol] + 2 H+ [extracellular space]
   Genes: Soil809|Soil809.peg.381

171. MNXR95934_e
   H2O [cytosol] + ATP [cytosol] + D Arabinose C5H10O5 [extracellular space] → H+ [cytosol] + D Arabinose C5H10O5 [cytosol] + ADP [cytosol] + Phosphate [cytosol]
   Genes: Soil809|Soil809.peg.1364

172. MNXR97149_e
   D Arabinose C5H10O5 [cytosol] + H+ [extracellular space] → H+ [cytosol] + D Arabinose C5H10O5 [extracellular space]
   Genes: Soil809|Soil809.peg.559 or Soil809|Soil809.peg.625

173. MNXR138207_e
   H+ [extracellular space] + 2-Dehydro-3-deoxy-D-gluconate [extracellular space] ⇌ H+ [cytosol] + 2-Dehydro-3-deoxy-D-gluconate [cytosol]

174. export_MNXM440
   2-Dehydro-3-deoxy-D-gluconate [cytosol] → 2-Dehydro-3-deoxy-D-gluconate [extracellular space]

175. MNXR99620_e
   Formate [extracellular space] ⇌ Formate [cytosol]

176. export_MNXM39
   Formate [cytosol] → Formate [extracellular space]

177. MNXR100299_e
   H2O [cytosol] + ATP [cytosol] + L-Glutamate [extracellular space] → H+ [cytosol] + ADP [cytosol] + L-Glutamate [cytosol] + Phosphate [cytosol]
   Genes: Soil809|Soil809.peg.13 and Soil809|Soil809.peg.16

178. export_MNXM89557
   L-Glutamate [cytosol] → L-Glutamate [extracellular space]

179. MNXR100320_e
   H2O [cytosol] + ATP [cytosol] + Glycerol 3-phosphate [extracellular space] → H+ [cytosol] + Glycerol 3-phosphate [cytosol] + ADP [cytosol] + Phosphate [cytosol]
   Genes: (Soil809|Soil809.peg.1230 and Soil809|Soil809.peg.1395) or (Soil809|Soil809.peg.1395 and Soil809|Soil809.peg.825) or (Soil809|Soil809.peg.791 and Soil809|Soil809.peg.792) or (Soil809|Soil809.peg.1395 and Soil809|Soil809.peg.479 and Soil809|Soil809.peg.826)

180. export_MNXM66
   Glycerol 3-phosphate [cytosol] → Glycerol 3-phosphate [extracellular space]

181. MNXR100335_e
   Glycolate [extracellular space] + Sodium [extracellular space] → Glycolate [cytosol] + Sodium [cytosol]
   Genes: Soil809|Soil809.peg.1084

182. export_MNXM222
   Glycolate [cytosol] → Glycolate [extracellular space]

183. MNXR100447_e
   H2O [cytosol] + ATP [cytosol] + Reduced glutathione [cytosol] → H+ [cytosol] + ADP [cytosol] + Phosphate [cytosol] + Reduced glutathione [extracellular space]
   Genes: Soil809|Soil809.peg.89

184. MNXR100448_e
   H2O [cytosol] + ATP [cytosol] + Reduced glutathione [extracellular space] → H+ [cytosol] + Reduced glutathione [cytosol] + ADP [cytosol] + Phosphate [cytosol]
   Genes: (Soil809|Soil809.peg.1619 and Soil809|Soil809.peg.2048 and Soil809|Soil809.peg.853) or (Soil809|Soil809.peg.1619 and Soil809|Soil809.peg.2050 and Soil809|Soil809.peg.853) or (Soil809|Soil809.peg.1619 and Soil809|Soil809.peg.2048 and Soil809|Soil809.peg.2050 and Soil809|Soil809.peg.853)

185. MNXR100494_e
   Hydrogen sulfide [extracellular space] ⇌ Hydrogen sulfide [cytosol]
   Genes: none (spontaneous)

186. export_MNXM89582
   Hydrogen sulfide [cytosol] → Hydrogen sulfide [extracellular space]

187. MNXR101024_e
   H2O [cytosol] + ATP [cytosol] + Lactose [extracellular space] → H+ [cytosol] + Lactose [cytosol] + ADP [cytosol] + Phosphate [cytosol]
   Genes: (Soil809|Soil809.peg.480 and Soil809|Soil809.peg.791) or (Soil809|Soil809.peg.1111 and Soil809|Soil809.peg.478 and Soil809|Soil809.peg.479)

188. MNXR101026_e
   Lactose [cytosol] + H+ [extracellular space] → H+ [cytosol] + Lactose [extracellular space]
   Genes: Soil809|Soil809.peg.625

189. MNXR101265_e
   H2O [cytosol] + ATP [cytosol] + L-Lysine [extracellular space] → H+ [cytosol] + ADP [cytosol] + L-Lysine [cytosol] + Phosphate [cytosol]
   Genes: Soil809|Soil809.peg.16 or Soil809|Soil809.peg.2219

190. MNXR101267_e
   L-Lysine [cytosol] + H+ [extracellular space] → H+ [cytosol] + L-Lysine [extracellular space]
   Genes: Soil809|Soil809.peg.1234

191. MNXR101269_e
   L-Lysine [extracellular space] ⇌ L-Lysine [cytosol]
   Genes: Soil809|Soil809.peg.299

192. MNXR101362_e
   H2O [cytosol] + ATP [cytosol] + Maltose [extracellular space] → H+ [cytosol] + Maltose [cytosol] + ADP [cytosol] + Phosphate [cytosol]
   Genes: Soil809|Soil809.peg.1111 or Soil809|Soil809.peg.1228 or Soil809|Soil809.peg.1229 or Soil809|Soil809.peg.1709 or Soil809|Soil809.peg.1710 or (Soil809|Soil809.peg.1228 and Soil809|Soil809.peg.1229) or (Soil809|Soil809.peg.1230 and Soil809|Soil809.peg.1395) or (Soil809|Soil809.peg.1395 and Soil809|Soil809.peg.450 and Soil809|Soil809.peg.451)

193. export_MNXM165
   Maltose [cytosol] → Maltose [extracellular space]

194. MNXR119139_e
   an [HPr protein]-Nπ-phospho-L-histidine [cytosol] + Maltose [extracellular space] → an [HPr]-L-histidine [cytosol] + maltose 6 phosphate [cytosol]
   Genes: Soil809|Soil809.peg.1436

195. MNXR138566_e
   H2O [cytosol] + ATP [cytosol] + Maltohexaose [extracellular space] → H+ [cytosol] + ADP [cytosol] + Phosphate [cytosol] + Maltohexaose [cytosol]
   Genes: Soil809|Soil809.peg.1229

196. export_MNXM61028
   Maltohexaose [cytosol] → Maltohexaose [extracellular space]

197. MNXR138568_e
   H2O [cytosol] + ATP [cytosol] + Maltopentaose [extracellular space] → H+ [cytosol] + ADP [cytosol] + Phosphate [cytosol] + Maltopentaose [cytosol]
   Genes: Soil809|Soil809.peg.1229

198. export_MNXM61032
   Maltopentaose [cytosol] → Maltopentaose [extracellular space]

199. MNXR138570_e
   H2O [cytosol] + ATP [cytosol] + Maltotriose [extracellular space] → H+ [cytosol] + ADP [cytosol] + Phosphate [cytosol] + Maltotriose [cytosol]
   Genes: Soil809|Soil809.peg.1228 or Soil809|Soil809.peg.1229 or (Soil809|Soil809.peg.1228 and Soil809|Soil809.peg.1229)

200. export_MNXM61038
   Maltotriose [cytosol] → Maltotriose [extracellular space]

201. MNXR138586_e
   H2O [cytosol] + ATP [cytosol] + Melibiose [extracellular space] → H+ [cytosol] + ADP [cytosol] + Melibiose [cytosol] + Phosphate [cytosol]
   Genes: Soil809|Soil809.peg.1228 and Soil809|Soil809.peg.1229

202. MNXR138588_e
   Melibiose [cytosol] + H+ [extracellular space] → H+ [cytosol] + Melibiose [extracellular space]
   Genes: Soil809|Soil809.peg.625

203. MNXR138587_e
   H+ [extracellular space] + Melibiose [extracellular space] → H+ [cytosol] + Melibiose [cytosol]

204. MNXR101505_e
   H2O [cytosol] + ATP [cytosol] + Magnesium [extracellular space] → H+ [cytosol] + Magnesium [cytosol] + ADP [cytosol] + Phosphate [cytosol]
   Genes: Soil809|Soil809.peg.1608

205. MNXR101507_e
   Magnesium [cytosol] ⇌ Magnesium [extracellular space]
   Genes: Soil809|Soil809.peg.839

206. MNXR101669_e
   Mn2+ [cytosol] + H+ [extracellular space] → H+ [cytosol] + Mn2+ [extracellular space]

207. MNXR101680_e
   H2O [cytosol] + ATP [cytosol] + Mn2+ [extracellular space] → H+ [cytosol] + Mn2+ [cytosol] + ADP [cytosol] + Phosphate [cytosol]
   Genes: Soil809|Soil809.peg.2219 or (Soil809|Soil809.peg.1004 and Soil809|Soil809.peg.1005)

208. MNXR101681_e
   H+ [extracellular space] + Mn2+ [extracellular space] → H+ [cytosol] + Mn2+ [cytosol]
   Genes: Soil809|Soil809.peg.204

209. MNXR102222_e
   H2O [cytosol] + ATP [cytosol] + Ornithine [extracellular space] → H+ [cytosol] + ADP [cytosol] + Ornithine [cytosol] + Phosphate [cytosol]
   Genes: Soil809|Soil809.peg.2219

210. MNXR102223_e
   Ornithine [extracellular space] ⇌ Ornithine [cytosol]
   Genes: Soil809|Soil809.peg.299

211. export_MNXM89689
   Ornithine [cytosol] → Ornithine [extracellular space]

212. MNXR103092_e
   H+ [extracellular space] + Propionate (n-C3:0) [extracellular space] → H+ [cytosol] + Propionate (n-C3:0) [cytosol]
   Genes: Soil809|Soil809.peg.1079

213. export_MNXM162260
   Propionate (n-C3:0) [cytosol] → Propionate (n-C3:0) [extracellular space]

214. MNXR103093_e
   Propionate (n-C3:0) [extracellular space] + Sodium [extracellular space] → Propionate (n-C3:0) [cytosol] + Sodium [cytosol]
   Genes: Soil809|Soil809.peg.1079

215. MNXR103364_e
   Pyridoxine [extracellular space] ⇌ Pyridoxine [cytosol]

216. export_MNXM419
   Pyridoxine [cytosol] → Pyridoxine [extracellular space]

217. MNXR104034_e
   H2O [cytosol] + ATP [cytosol] + D-Ribose [extracellular space] → H+ [cytosol] + D-Ribose [cytosol] + ADP [cytosol] + Phosphate [cytosol]
   Genes: Soil809|Soil809.peg.1429 or Soil809|Soil809.peg.1672 or (Soil809|Soil809.peg.1363 and Soil809|Soil809.peg.1364 and Soil809|Soil809.peg.562) or (Soil809|Soil809.peg.1375 and Soil809|Soil809.peg.1714 and Soil809|Soil809.peg.561) or (Soil809|Soil809.peg.1395 and Soil809|Soil809.peg.450 and Soil809|Soil809.peg.451)

218. MNXR104035_e
   H2O [cytosol] + D-Ribose [cytosol] + ATP [cytosol] → H+ [cytosol] + ADP [cytosol] + Phosphate [cytosol] + D-Ribose [extracellular space]
   Genes: Soil809|Soil809.peg.1375 and Soil809|Soil809.peg.1714 and Soil809|Soil809.peg.561

219. export_MNXM242
   D-Ribose [cytosol] → D-Ribose [extracellular space]

220. MNXR104291_e
   H+ [extracellular space] + D-Sorbitol [extracellular space] → H+ [cytosol] + D-Sorbitol [cytosol]

221. export_MNXM469
   D-Sorbitol [cytosol] → D-Sorbitol [extracellular space]

222. MNXR104494_e
   H2O [cytosol] + ATP [cytosol] + Spermidine [extracellular space] → H+ [cytosol] + Spermidine [cytosol] + ADP [cytosol] + Phosphate [cytosol]
   Genes: Soil809|Soil809.peg.1912 or Soil809|Soil809.peg.392 or (Soil809|Soil809.peg.1911 and Soil809|Soil809.peg.1912 and Soil809|Soil809.peg.1913) or (Soil809|Soil809.peg.1912 and Soil809|Soil809.peg.1913 and Soil809|Soil809.peg.1914)

223. MNXR104497_e
   Spermidine [cytosol] + H+ [extracellular space] → H+ [cytosol] + Spermidine [extracellular space]

224. MNXR138842_e
   Phosphoenolpyruvate [cytosol] + Sucrose [extracellular space] → Pyruvate [cytosol] + Sucrose 6-phosphate [cytosol]
   Genes: Soil809|Soil809.peg.514 and Soil809|Soil809.peg.515

225. MNXR104639_e
   H2O [cytosol] + ATP [cytosol] + Sucrose [extracellular space] → H+ [cytosol] + Sucrose [cytosol] + ADP [cytosol] + Phosphate [cytosol]
   Genes: Soil809|Soil809.peg.1264 and Soil809|Soil809.peg.1265 and Soil809|Soil809.peg.1266

226. export_MNXM167
   Sucrose [cytosol] → Sucrose [extracellular space]

227. MNXR141001_e
   an [HPr protein]-Nπ-phospho-L-histidine [cytosol] + Sucrose [extracellular space] → an [HPr]-L-histidine [cytosol] + Sucrose 6-phosphate [cytosol]
   Genes: Soil809|Soil809.peg.1436

228. MNXR104849_e
   H2O [cytosol] + ATP [cytosol] + L-Threonine [extracellular space] → H+ [cytosol] + L-Threonine [cytosol] + ADP [cytosol] + Phosphate [cytosol]
   Genes: Soil809|Soil809.peg.1383 or (Soil809|Soil809.peg.1380 and Soil809|Soil809.peg.1383 and Soil809|Soil809.peg.2251)

229. MNXR104851_e
   L-Threonine [cytosol] + H+ [extracellular space] → H+ [cytosol] + L-Threonine [extracellular space]
   Genes: Soil809|Soil809.peg.798

230. MNXR138881_e
   H2O [cytosol] + ATP [cytosol] + Trehalose [extracellular space] → H+ [cytosol] + ADP [cytosol] + Phosphate [cytosol] + Trehalose [cytosol]
   Genes: Soil809|Soil809.peg.1228 or (Soil809|Soil809.peg.1395 and Soil809|Soil809.peg.450 and Soil809|Soil809.peg.451)

231. export_MNXM87661
   Trehalose [cytosol] → Trehalose [extracellular space]

232. MNXR138882_e
   Phosphoenolpyruvate [cytosol] + Trehalose [extracellular space] → Pyruvate [cytosol] + Alpha,alpha'-Trehalose 6-phosphate [cytosol]
   Genes: Soil809|Soil809.peg.514 and Soil809|Soil809.peg.515

233. MNXR115654_e
   H2O [cytosol] + ATP [cytosol] + D-Xylose [extracellular space] → H+ [cytosol] + ADP [cytosol] + Phosphate [cytosol] + D-Xylose [cytosol]
   Genes: Soil809|Soil809.peg.560 or (Soil809|Soil809.peg.1276 and Soil809|Soil809.peg.1277 and Soil809|Soil809.peg.1278) or (Soil809|Soil809.peg.1395 and Soil809|Soil809.peg.450 and Soil809|Soil809.peg.451)

234. export_MNXM90941
   D-Xylose [cytosol] → D-Xylose [extracellular space]

235. MNXR97475_c
   H2O [cytosol] + ATP [cytosol] + L alanylglycine [extracellular space] → H+ [cytosol] + L alanylglycine [cytosol] + ADP [cytosol] + Phosphate [cytosol]
   Genes: Soil809|Soil809.peg.851 or Soil809|Soil809.peg.1617 or Soil809|Soil809.peg.2050 or Soil809|Soil809.peg.1615

236. export_MNXM15783
   L alanylglycine [cytosol] → L alanylglycine [extracellular space]